The Consensus Genome-Scale Metabolic Model of Yeast (hongzhonglu/digital_cell_course): Transport [erm, lp]
Organism: Saccharomyces cerevisiae S288C
78 reactions.

1. laurate transport, ER membrane-lipid particle
   laurate [endoplasmic reticulum membrane] <=> laurate [lipid particle]

2. myristate transport, ER membrane-lipid particle
   myristate [endoplasmic reticulum membrane] <=> myristate [lipid particle]

3. lignoceric acid transport, ER membrane-lipid particle
   lignoceric acid [endoplasmic reticulum membrane] <=> lignoceric acid [lipid particle]

4. cerotic acid transport, ER membrane-lipid particle
   cerotic acid [endoplasmic reticulum membrane] <=> cerotic acid [lipid particle]

5. TAG (1-16:0, 2-16:1, 3-16:0) transport, ER membrane-lipid particle
   triglyceride (1-16:0, 2-16:1, 3-16:0) [endoplasmic reticulum membrane] <=> triglyceride (1-16:0, 2-16:1, 3-16:0) [lipid particle]

6. TAG (1-16:0, 2-16:1, 3-16:1) transport, ER membrane-lipid particle
   triglyceride (1-16:0, 2-16:1, 3-16:1) [endoplasmic reticulum membrane] <=> triglyceride (1-16:0, 2-16:1, 3-16:1) [lipid particle]

7. TAG (1-16:0, 2-16:1, 3-18:0) transport, ER membrane-lipid particle
   triglyceride (1-16:0, 2-16:1, 3-18:0) [endoplasmic reticulum membrane] <=> triglyceride (1-16:0, 2-16:1, 3-18:0) [lipid particle]

8. TAG (1-16:0, 2-16:1, 3-18:1) transport, ER membrane-lipid particle
   triglyceride (1-16:0, 2-16:1, 3-18:1) [endoplasmic reticulum membrane] <=> triglyceride (1-16:0, 2-16:1, 3-18:1) [lipid particle]

9. TAG (1-16:1, 2-16:1, 3-16:0) transport, ER membrane-lipid particle
   triglyceride (1-16:1, 2-16:1, 3-16:0) [endoplasmic reticulum membrane] <=> triglyceride (1-16:1, 2-16:1, 3-16:0) [lipid particle]

10. TAG (1-16:1, 2-16:1, 3-16:1) transport, ER membrane-lipid particle
   triglyceride (1-16:1, 2-16:1, 3-16:1) [endoplasmic reticulum membrane] <=> triglyceride (1-16:1, 2-16:1, 3-16:1) [lipid particle]

11. TAG (1-16:1, 2-16:1, 3-18:0) transport, ER membrane-lipid particle
   triglyceride (1-16:1, 2-16:1, 3-18:0) [endoplasmic reticulum membrane] <=> triglyceride (1-16:1, 2-16:1, 3-18:0) [lipid particle]

12. TAG (1-16:1, 2-16:1, 3-18:1) transport, ER membrane-lipid particle
   triglyceride (1-16:1, 2-16:1, 3-18:1) [endoplasmic reticulum membrane] <=> triglyceride (1-16:1, 2-16:1, 3-18:1) [lipid particle]

13. TAG (1-18:0, 2-16:1, 3-16:0) transport, ER membrane-lipid particle
   triglyceride (1-18:0, 2-16:1, 3-16:0) [endoplasmic reticulum membrane] <=> triglyceride (1-18:0, 2-16:1, 3-16:0) [lipid particle]

14. TAG (1-18:0, 2-16:1, 3-16:1) transport, ER membrane-lipid particle
   triglyceride (1-18:0, 2-16:1, 3-16:1) [endoplasmic reticulum membrane] <=> triglyceride (1-18:0, 2-16:1, 3-16:1) [lipid particle]

15. TAG (1-18:0, 2-16:1, 3-18:0) transport, ER membrane-lipid particle
   triglyceride (1-18:0, 2-16:1, 3-18:0) [endoplasmic reticulum membrane] <=> triglyceride (1-18:0, 2-16:1, 3-18:0) [lipid particle]

16. TAG (1-18:0, 2-16:1, 3-18:1) transport, ER membrane-lipid particle
   triglyceride (1-18:0, 2-16:1, 3-18:1) [endoplasmic reticulum membrane] <=> triglyceride (1-18:0, 2-16:1, 3-18:1) [lipid particle]

17. TAG (1-18:1, 2-16:1, 3-16:0) transport, ER membrane-lipid particle
   triglyceride (1-18:1, 2-16:1, 3-16:0) [endoplasmic reticulum membrane] <=> triglyceride (1-18:1, 2-16:1, 3-16:0) [lipid particle]

18. TAG (1-18:1, 2-16:1, 3-16:1) transport, ER membrane-lipid particle
   triglyceride (1-18:1, 2-16:1, 3-16:1) [endoplasmic reticulum membrane] <=> triglyceride (1-18:1, 2-16:1, 3-16:1) [lipid particle]

19. TAG (1-18:1, 2-16:1, 3-18:0) transport, ER membrane-lipid particle
   triglyceride (1-18:1, 2-16:1, 3-18:0) [endoplasmic reticulum membrane] <=> triglyceride (1-18:1, 2-16:1, 3-18:0) [lipid particle]

20. TAG (1-18:1, 2-16:1, 3-18:1) transport, ER membrane-lipid particle
   triglyceride (1-18:1, 2-16:1, 3-18:1) [endoplasmic reticulum membrane] <=> triglyceride (1-18:1, 2-16:1, 3-18:1) [lipid particle]

21. TAG (1-16:0, 2-18:1, 3-16:0) transport, ER membrane-lipid particle
   triglyceride (1-16:0, 2-18:1, 3-16:0) [endoplasmic reticulum membrane] <=> triglyceride (1-16:0, 2-18:1, 3-16:0) [lipid particle]

22. TAG (1-16:0, 2-18:1, 3-16:1) transport, ER membrane-lipid particle
   triglyceride (1-16:0, 2-18:1, 3-16:1) [endoplasmic reticulum membrane] <=> triglyceride (1-16:0, 2-18:1, 3-16:1) [lipid particle]

23. TAG (1-16:0, 2-18:1, 3-18:0) transport, ER membrane-lipid particle
   triglyceride (1-16:0, 2-18:1, 3-18:0) [endoplasmic reticulum membrane] <=> triglyceride (1-16:0, 2-18:1, 3-18:0) [lipid particle]

24. TAG (1-16:0, 2-18:1, 3-18:1) transport, ER membrane-lipid particle
   triglyceride (1-16:0, 2-18:1, 3-18:1) [endoplasmic reticulum membrane] <=> triglyceride (1-16:0, 2-18:1, 3-18:1) [lipid particle]

25. TAG (1-16:1, 2-18:1, 3-16:0) transport, ER membrane-lipid particle
   triglyceride (1-16:1, 2-18:1, 3-16:0) [endoplasmic reticulum membrane] <=> triglyceride (1-16:1, 2-18:1, 3-16:0) [lipid particle]

26. TAG (1-16:1, 2-18:1, 3-16:1) transport, ER membrane-lipid particle
   triglyceride (1-16:1, 2-18:1, 3-16:1) [endoplasmic reticulum membrane] <=> triglyceride (1-16:1, 2-18:1, 3-16:1) [lipid particle]

27. TAG (1-16:1, 2-18:1, 3-18:0) transport, ER membrane-lipid particle
   triglyceride (1-16:1, 2-18:1, 3-18:0) [endoplasmic reticulum membrane] <=> triglyceride (1-16:1, 2-18:1, 3-18:0) [lipid particle]

28. TAG (1-16:1, 2-18:1, 3-18:1) transport, ER membrane-lipid particle
   triglyceride (1-16:1, 2-18:1, 3-18:1) [endoplasmic reticulum membrane] <=> triglyceride (1-16:1, 2-18:1, 3-18:1) [lipid particle]

29. TAG (1-18:0, 2-18:1, 3-16:0) transport, ER membrane-lipid particle
   triglyceride (1-18:0, 2-18:1, 3-16:0) [endoplasmic reticulum membrane] <=> triglyceride (1-18:0, 2-18:1, 3-16:0) [lipid particle]

30. TAG (1-18:0, 2-18:1, 3-16:1) transport, ER membrane-lipid particle
   triglyceride (1-18:0, 2-18:1, 3-16:1) [endoplasmic reticulum membrane] <=> triglyceride (1-18:0, 2-18:1, 3-16:1) [lipid particle]

31. TAG (1-18:0, 2-18:1, 3-18:0) transport, ER membrane-lipid particle
   triglyceride (1-18:0, 2-18:1, 3-18:0) [endoplasmic reticulum membrane] <=> triglyceride (1-18:0, 2-18:1, 3-18:0) [lipid particle]

32. TAG (1-18:0, 2-18:1, 3-18:1) transport, ER membrane-lipid particle
   triglyceride (1-18:0, 2-18:1, 3-18:1) [endoplasmic reticulum membrane] <=> triglyceride (1-18:0, 2-18:1, 3-18:1) [lipid particle]

33. TAG (1-18:1, 2-18:1, 3-16:0) transport, ER membrane-lipid particle
   triglyceride (1-18:1, 2-18:1, 3-16:0) [endoplasmic reticulum membrane] <=> triglyceride (1-18:1, 2-18:1, 3-16:0) [lipid particle]

34. TAG (1-18:1, 2-18:1, 3-16:1) transport, ER membrane-lipid particle
   triglyceride (1-18:1, 2-18:1, 3-16:1) [endoplasmic reticulum membrane] <=> triglyceride (1-18:1, 2-18:1, 3-16:1) [lipid particle]

35. TAG (1-18:1, 2-18:1, 3-18:0) transport, ER membrane-lipid particle
   triglyceride (1-18:1, 2-18:1, 3-18:0) [endoplasmic reticulum membrane] <=> triglyceride (1-18:1, 2-18:1, 3-18:0) [lipid particle]

36. TAG (1-18:1, 2-18:1, 3-18:1) transport, ER membrane-lipid particle
   triglyceride (1-18:1, 2-18:1, 3-18:1) [endoplasmic reticulum membrane] <=> triglyceride (1-18:1, 2-18:1, 3-18:1) [lipid particle]

37. episterol transport, ER membrane-lipid particle
   episterol [endoplasmic reticulum membrane] <=> episterol [lipid particle]

38. fecosterol transport, ER membrane-lipid particle
   fecosterol [endoplasmic reticulum membrane] <=> fecosterol [lipid particle]

39. lanosterol transport, ER membrane-lipid particle
   lanosterol [endoplasmic reticulum membrane] <=> lanosterol [lipid particle]

40. zymosterol transport, ER membrane-lipid particle
   zymosterol [endoplasmic reticulum membrane] <=> zymosterol [lipid particle]

41. ergosteryl palmitoleate transport, ER membrane-lipid particle
   ergosteryl palmitoleate [endoplasmic reticulum membrane] <=> ergosteryl palmitoleate [lipid particle]

42. ergosteryl oleate transport, ER membrane-lipid particle
   ergosteryl oleate [endoplasmic reticulum membrane] <=> ergosteryl oleate [lipid particle]

43. episteryl palmitoleate transport, ER membrane-lipid particle
   episteryl palmitoleate [endoplasmic reticulum membrane] <=> episteryl palmitoleate [lipid particle]

44. episteryl oleate transport, ER membrane-lipid particle
   episteryl oleate [endoplasmic reticulum membrane] <=> episteryl oleate [lipid particle]

45. fecosteryl palmitoleate transport, ER membrane-lipid particle
   fecosteryl palmitoleate [endoplasmic reticulum membrane] <=> fecosteryl palmitoleate [lipid particle]

46. fecosteryl oleate transport, ER membrane-lipid particle
   fecosteryl oleate [endoplasmic reticulum membrane] <=> fecosteryl oleate [lipid particle]

47. lanosteryl palmitoleate transport, ER membrane-lipid particle
   lanosteryl palmitoleate [endoplasmic reticulum membrane] <=> lanosteryl palmitoleate [lipid particle]

48. lanosteryl oleate transport, ER membrane-lipid particle
   lanosteryl oleate [endoplasmic reticulum membrane] <=> lanosteryl oleate [lipid particle]

49. zymosteryl palmitoleate transport, ER membrane-lipid particle
   zymosteryl palmitoleate [endoplasmic reticulum membrane] <=> zymosteryl palmitoleate [lipid particle]

50. zymosteryl oleate transport, ER membrane-lipid particle
   zymosteryl oleate [endoplasmic reticulum membrane] <=> zymosteryl oleate [lipid particle]

51. phosphatidylcholine (1-16:0, 2-16:1) transport, ER membrane-lipid particle
   phosphatidylcholine (1-16:0, 2-16:1) [endoplasmic reticulum membrane] <=> phosphatidylcholine (1-16:0, 2-16:1) [lipid particle]

52. phosphatidylcholine (1-16:1, 2-16:1) transport, ER membrane-lipid particle
   phosphatidylcholine (1-16:1, 2-16:1) [endoplasmic reticulum membrane] <=> phosphatidylcholine (1-16:1, 2-16:1) [lipid particle]

53. phosphatidylcholine (1-18:0, 2-16:1) transport, ER membrane-lipid particle
   phosphatidylcholine (1-18:0, 2-16:1) [endoplasmic reticulum membrane] <=> phosphatidylcholine (1-18:0, 2-16:1) [lipid particle]

54. phosphatidylcholine (1-18:1, 2-16:1) transport, ER membrane-lipid particle
   phosphatidylcholine (1-18:1, 2-16:1) [endoplasmic reticulum membrane] <=> phosphatidylcholine (1-18:1, 2-16:1) [lipid particle]

55. phosphatidylcholine (1-16:0, 2-18:1) transport, ER membrane-lipid particle
   phosphatidylcholine (1-16:0, 2-18:1) [endoplasmic reticulum membrane] <=> phosphatidylcholine (1-16:0, 2-18:1) [lipid particle]

56. phosphatidylcholine (1-16:1, 2-18:1) transport, ER membrane-lipid particle
   phosphatidylcholine (1-16:1, 2-18:1) [endoplasmic reticulum membrane] <=> phosphatidylcholine (1-16:1, 2-18:1) [lipid particle]

57. phosphatidylcholine (1-18:0, 2-18:1) transport, ER membrane-lipid particle
   phosphatidylcholine (1-18:0, 2-18:1) [endoplasmic reticulum membrane] <=> phosphatidylcholine (1-18:0, 2-18:1) [lipid particle]

58. phosphatidylcholine (1-18:1, 2-18:1) transport, ER membrane-lipid particle
   phosphatidylcholine (1-18:1, 2-18:1) [endoplasmic reticulum membrane] <=> phosphatidylcholine (1-18:1, 2-18:1) [lipid particle]

59. phosphatidylethanolamine (1-16:0, 2-16:1) transport, ER membrane-lipid particle
   phosphatidylethanolamine (1-16:0, 2-16:1) [endoplasmic reticulum membrane] <=> phosphatidylethanolamine (1-16:0, 2-16:1) [lipid particle]

60. phosphatidylethanolamine (1-16:1, 2-16:1) transport, ER membrane-lipid particle
   phosphatidylethanolamine (1-16:1, 2-16:1) [endoplasmic reticulum membrane] <=> phosphatidylethanolamine (1-16:1, 2-16:1) [lipid particle]

61. phosphatidylethanolamine (1-18:0, 2-16:1) transport, ER membrane-lipid particle
   phosphatidylethanolamine (1-18:0, 2-16:1) [endoplasmic reticulum membrane] <=> phosphatidylethanolamine (1-18:0, 2-16:1) [lipid particle]

62. phosphatidylethanolamine (1-18:1, 2-16:1) transport, ER membrane-lipid particle
   phosphatidylethanolamine (1-18:1, 2-16:1) [endoplasmic reticulum membrane] <=> phosphatidylethanolamine (1-18:1, 2-16:1) [lipid particle]

63. phosphatidylethanolamine (1-16:0, 2-18:1) transport, ER membrane-lipid particle
   phosphatidylethanolamine (1-16:0, 2-18:1) [endoplasmic reticulum membrane] <=> phosphatidylethanolamine (1-16:0, 2-18:1) [lipid particle]

64. phosphatidylethanolamine (1-16:1, 2-18:1) transport, ER membrane-lipid particle
   phosphatidylethanolamine (1-16:1, 2-18:1) [endoplasmic reticulum membrane] <=> phosphatidylethanolamine (1-16:1, 2-18:1) [lipid particle]

65. phosphatidylethanolamine (1-18:0, 2-18:1) transport, ER membrane-lipid particle
   phosphatidylethanolamine (1-18:0, 2-18:1) [endoplasmic reticulum membrane] <=> phosphatidylethanolamine (1-18:0, 2-18:1) [lipid particle]

66. phosphatidylethanolamine (1-18:1, 2-18:1) transport, ER membrane-lipid particle
   phosphatidylethanolamine (1-18:1, 2-18:1) [endoplasmic reticulum membrane] <=> phosphatidylethanolamine (1-18:1, 2-18:1) [lipid particle]

67. 1-acylglycerophosphocholine (16:0) transport, ER membrane-lipid particle
   1-acylglycerophosphocholine (16:0) [endoplasmic reticulum membrane] <=> 1-acylglycerophosphocholine (16:0) [lipid particle]

68. 1-acylglycerophosphocholine (16:1) transport, ER membrane-lipid particle
   1-acylglycerophosphocholine (16:1) [endoplasmic reticulum membrane] <=> 1-acylglycerophosphocholine (16:1) [lipid particle]

69. 1-acylglycerophosphocholine (18:0) transport, ER membrane-lipid particle
   1-acylglycerophosphocholine (18:0) [endoplasmic reticulum membrane] <=> 1-acylglycerophosphocholine (18:0) [lipid particle]

70. 1-acylglycerophosphocholine (18:1) transport, ER membrane-lipid particle
   1-acylglycerophosphocholine (18:1) [endoplasmic reticulum membrane] <=> 1-acylglycerophosphocholine (18:1) [lipid particle]

71. 1-acylglycerophosphoethanolamine (16:0) transport, ER membrane-lipid particle
   1-acylglycerophosphoethanolamine (16:0) [endoplasmic reticulum membrane] <=> 1-acylglycerophosphoethanolamine (16:0) [lipid particle]

72. 1-acylglycerophosphoethanolamine (16:1) transport, ER membrane-lipid particle
   1-acylglycerophosphoethanolamine (16:1) [endoplasmic reticulum membrane] <=> 1-acylglycerophosphoethanolamine (16:1) [lipid particle]

73. 1-acylglycerophosphoethanolamine (18:0) transport, ER membrane-lipid particle
   1-acylglycerophosphoethanolamine (18:0) [endoplasmic reticulum membrane] <=> 1-acylglycerophosphoethanolamine (18:0) [lipid particle]

74. 1-acylglycerophosphoethanolamine (18:1) transport, ER membrane-lipid particle
   1-acylglycerophosphoethanolamine (18:1) [endoplasmic reticulum membrane] <=> 1-acylglycerophosphoethanolamine (18:1) [lipid particle]

75. phosphatidate (1-16:0, 2-18:1) transport, lipid particle-ER membrane
   phosphatidate (1-16:0, 2-18:1) [lipid particle] <=> phosphatidate (1-16:0, 2-18:1) [endoplasmic reticulum membrane]

76. phosphatidate (1-16:1, 2-18:1) transport, lipid particle-ER membrane
   phosphatidate (1-16:1, 2-18:1) [lipid particle] <=> phosphatidate (1-16:1, 2-18:1) [endoplasmic reticulum membrane]

77. phosphatidate (1-18:0, 2-18:1) transport, lipid particle-ER membrane
   phosphatidate (1-18:0, 2-18:1) [lipid particle] <=> phosphatidate (1-18:0, 2-18:1) [endoplasmic reticulum membrane]

78. phosphatidate (1-18:1, 2-18:1) transport, lipid particle-ER membrane
   phosphatidate (1-18:1, 2-18:1) [lipid particle] <=> phosphatidate (1-18:1, 2-18:1) [endoplasmic reticulum membrane]